Pathway: Pantothenate and CoA biosynthesis - Sinorhizobium meliloti RMO17
KEGG pathway smer00770
Organism: Sinorhizobium meliloti RMO17 (Prokaryotes > Bacteria > Alphaproteobacteria > Sinorhizobium)
Derived from the reference map by orthology, which does not show that the pathway is active here.
Class: Metabolism > Metabolism of cofactors and vitamins

## Coenzyme A biosynthesis, pantothenate => CoA (module M00120, complete in this genome)
(1) Pantothenate => D-4'-Phosphopantothenate. ATP + Pantothenate <=> ADP + D-4'-Phosphopantothenate (R03018, EC 2.7.1.33). Catalysed by type I pantothenate kinase: DU99_00240.
(2) D-4'-Phosphopantothenate => (R)-4'-Phosphopantothenoyl-L-cysteine. CTP + D-4'-Phosphopantothenate + L-Cysteine <=> CMP + Diphosphate + (R)-4'-Phosphopantothenoyl-L-cysteine (R04231, EC 6.3.2.5). Catalysed by phosphopantothenoylcysteine decarboxylase / phosphopantothenate---cysteine ligase: DU99_01925.
(3) (R)-4'-Phosphopantothenoyl-L-cysteine => Pantetheine 4'-phosphate. (R)-4'-Phosphopantothenoyl-L-cysteine <=> Pantetheine 4'-phosphate + CO2 (R03269, EC 4.1.1.36). Catalysed by phosphopantothenoylcysteine decarboxylase / phosphopantothenate---cysteine ligase: DU99_01925.
(4) Pantetheine 4'-phosphate <=> Dephospho-CoA. ATP + Pantetheine 4'-phosphate <=> Diphosphate + Dephospho-CoA (R03035, EC 2.7.7.3). Catalysed by pantetheine-phosphate adenylyltransferase: DU99_08290.
(5) Dephospho-CoA => CoA. ATP + Dephospho-CoA <=> ADP + CoA (R00130, EC 2.7.1.24). Catalysed by dephospho-CoA kinase: DU99_00020.

## Pyrimidine degradation, uracil => beta-alanine, thymine => 3-aminoisobutanoate (module M00046, complete in this genome)
(1) Uracil <=> 5,6-Dihydrouracil. 5,6-Dihydrouracil + NAD+ <=> Uracil + NADH + H+ (R00977, EC 1.3.1.1). Catalysed by dihydropyrimidine dehydrogenase (NAD+) subunit PreT: DU99_13635; dihydropyrimidine dehydrogenase (NAD+) subunit PreA: DU99_13640.
(2) 5,6-Dihydrouracil => 3-Ureidopropionate. 5,6-Dihydrouracil + H2O <=> 3-Ureidopropionate (R02269, EC 3.5.2.2). Catalysed by dihydropyrimidinase: DU99_13670.
(3) 3-Ureidopropionate => beta-Alanine. 3-Ureidopropionate + H2O <=> beta-Alanine + CO2 + Ammonia (R00905, EC 3.5.1.6). Catalysed by beta-ureidopropionase / N-carbamoyl-L-amino-acid hydrolase: DU99_13665, DU99_20165, DU99_27230.
(4) New starting compound: Thymine => (R)-5,6-Dihydrothymine. (R)-5,6-Dihydrothymine + NAD+ <=> Thymine + NADH + H+ (R11026, EC 1.3.1.1). Catalysed by dihydropyrimidine dehydrogenase (NAD+) subunit PreT: DU99_13635; dihydropyrimidine dehydrogenase (NAD+) subunit PreA: DU99_13640.
(5) (R)-5,6-Dihydrothymine => (R)-3-Ureidoisobutyrate. (R)-5,6-Dihydrothymine + H2O <=> (R)-3-Ureidoisobutyrate (R03055, EC 3.5.2.2). Catalysed by dihydropyrimidinase: DU99_13670.
(6) (R)-3-Ureidoisobutyrate => (R)-3-Amino-2-methylpropanoate. (R)-3-Ureidoisobutyrate + H2O <=> (R)-3-Amino-2-methylpropanoate + CO2 + Ammonia (R04666, EC 3.5.1.6). Catalysed by beta-ureidopropionase / N-carbamoyl-L-amino-acid hydrolase: DU99_13665, DU99_20165, DU99_27230.

## Pantothenate biosynthesis, valine/L-aspartate => pantothenate (module M00119, partly present)
(1) L-Valine <=> 3-Methyl-2-oxobutanoic acid. L-Valine + 2-Oxoglutarate <=> 3-Methyl-2-oxobutanoic acid + L-Glutamate (R01214, EC 2.6.1.42). Catalysed by branched-chain amino acid aminotransferase: DU99_01140, DU99_05020.
(2) 3-Methyl-2-oxobutanoic acid => 2-Dehydropantoate. 5,10-Methylenetetrahydrofolate + 3-Methyl-2-oxobutanoic acid + H2O <=> Tetrahydrofolate + 2-Dehydropantoate (R01226, EC 2.1.2.11). Catalysed by 3-methyl-2-oxobutanoate hydroxymethyltransferase: DU99_12145, DU99_30400.
(3) 2-Dehydropantoate <=> (R)-Pantoate. Reaction R02472. No gene is listed for this step.
(4) New starting compound: L-Aspartate => beta-Alanine. Reaction R00489. No gene is listed for this step.
(5) (R)-Pantoate + beta-Alanine => Pantothenate. ATP + (R)-Pantoate + beta-Alanine <=> AMP + Diphosphate + Pantothenate (R02473, EC 6.3.2.1). Catalysed by pantoate--beta-alanine ligase: DU99_12150.

## Further reactions
  3-Aminopropanal => beta-Alanine. 3-Aminopropanal + NAD+ + H2O <=> beta-Alanine + NADH + H+ (R00904, EC 1.2.1.3). Catalysed by aldehyde dehydrogenase (NAD+): DU99_13925, DU99_18035, DU99_20920, DU99_29375.
  Pantetheine 4'-phosphate <=> Dephospho-CoA. Dephospho-CoA + H2O <=> Pantetheine 4'-phosphate + AMP (R03036, EC 3.6.1.9). Catalysed by nucleoside triphosphate diphosphatase: DU99_07695.
  CoA + Apo-[acyl-carrier protein] => Acyl-carrier protein + Adenosine 3',5'-bisphosphate. CoA + Apo-[acyl-carrier protein] <=> Adenosine 3',5'-bisphosphate + Acyl-carrier protein (R01625, EC 2.7.8.7). Catalysed by holo-[acyl-carrier protein] synthase: DU99_05545.
  Pyruvate => (S)-2-Acetolactate. (S)-2-Acetolactate + CO2 <=> 2 Pyruvate (R00226, EC 2.2.1.6). Catalysed by acetolactate synthase I/II/III large subunit: DU99_02985, DU99_11880, DU99_12375, DU99_20090; acetolactate synthase I/III small subunit: DU99_11875.
  (S)-2-Acetolactate => (R)-2,3-Dihydroxy-3-methylbutanoate. (R)-2,3-Dihydroxy-3-methylbutanoate + NADP+ <=> (S)-2-Acetolactate + NADPH + H+ (R04439, EC 1.1.1.86). Catalysed by ketol-acid reductoisomerase: DU99_11645.
  (R)-2,3-Dihydroxy-3-methylbutanoate => 3-Methyl-2-oxobutanoic acid. (R)-2,3-Dihydroxy-3-methylbutanoate <=> 3-Methyl-2-oxobutanoic acid + H2O (R04441, EC 4.2.1.9). Catalysed by dihydroxy-acid dehydratase: DU99_15625.
  Pantetheine => Pantetheine 4'-phosphate. ATP + Pantetheine <=> ADP + Pantetheine 4'-phosphate (R02971, EC 2.7.1.33). Catalysed by type I pantothenate kinase: DU99_00240.
  N-((R)-Pantothenoyl)-L-cysteine => (R)-4'-Phosphopantothenoyl-L-cysteine. ATP + N-((R)-Pantothenoyl)-L-cysteine <=> ADP + (R)-4'-Phosphopantothenoyl-L-cysteine (R04391, EC 2.7.1.33). Catalysed by type I pantothenate kinase: DU99_00240.

## Modules complete in this genome
  Valine/isoleucine biosynthesis, pyruvate => valine / 2-oxobutanoate => isoleucine (M00019)
  Pyrimidine degradation, uracil => beta-alanine, thymine => 3-aminoisobutanoate (M00046)
  Coenzyme A biosynthesis, pantothenate => CoA (M00120)
